One subsystem of Mada85 (Talon-Jost/SynCom), a genome-scale metabolic model of an organism or community that the file does not name: 3 reactions and 2 genes.

1. 2-Phospho-D-glycerate 2,3-phosphomutase, EC 5.4.2.11, 3.1.3.13
   2-Phospho-D-glycerate <-> 3-Phosphoglycerate  (cytosol)
   Genes: gnl_DSMZ_unitig_0_quiver_consensus_308473_309195

2. 5,10-Methylenetetrahydrofolate:glycine hydroxymethyltransferase, EC 2.1.2.1
   H2O + Glycine + 5-10-Methylenetetrahydrofolate <-> L-Serine + Tetrahydrofolate  (cytosol)
   Genes: gnl_DSMZ_unitig_0_quiver_consensus_844545_845789

3. 5,10-methylenetetrahydromethanopterin:glycine hydroxymethyltransferase, EC 2.1.2.1
   L-Serine + H4MPT -> H2O + Glycine + 5,10-Methylenetetrahydromethanopterin  (cytosol)
   Genes: gnl_DSMZ_unitig_0_quiver_consensus_844545_845789 Closed in the default model.

Subsystem: photorespiration II